2014_09_15_model (marichards/methanococcus): Valine, leucine and isoleucine degradation
Organism: an organism or community that the file does not name
3 reactions and 1 gene.
The model file names no subsystems; reactions are grouped by the subsystem or pathway that their identifiers have in BiGG, VMH, KEGG or MetaCyc, so a group may be only a fragment of its pathway.

reaction | equation | compartment | EC | gene rule | PMID
rxn00806_c0: L-Leucine:2-oxoglutarate aminotransferase | 2-Oxoglutarate + L-Leucine ⇌ L-Glutamate + 4MOP | cytosol | 2.6.1.42, 2.6.1.6, 2.6.1.67 | mmp0132 | -
rxn01575_c0: L-Isoleucine:2-oxoglutarate aminotransferase | 2-Oxoglutarate + L-Isoleucine ⇌ L-Glutamate + 3MOP | cytosol | 2.6.1.42 | mmp0132 | -
rxn00903_c0: L-Valine:2-oxoglutarate aminotransferase | 2-Oxoglutarate + L-Valine ⇌ 3-Methyl-2-oxobutanoate + L-Glutamate | cytosol | 2.6.1.42, 2.6.1.6 | mmp0132 | -